Path2Models BMID000000141199: Butanoate metabolism
Organism: Desulfurivibrio alkaliphilus (strain DSM 19089 / UNIQEM U267 / AHT2)
7 reactions and 8 genes.
The model assigns no subsystems; reactions are grouped by the KEGG pathway of their KEGG reaction, so a group may be only a fragment of its pathway. Arrows are two-way because the pipeline did not curate directions.

- 4 H(+) + H2O + trans-glutaconyl-CoA ⇌ 3 H(+) + 2-Hydroxyglutaryl-CoA in the intracellular. R03937 (EC 4.2.1.-), encoded by MetaCyc_GHTX_863_MONOMER. KEGG R03937.
- H(+) + butanoyl-CoA + NADPH ⇌ butanal + CoA + NADP(+) in the intracellular. butanal:NADP+ oxidoreductase (CoA-acylating) (EC 1.2.1.10, 1.2.1.57), no gene assigned. KEGG R01173.
- H(+) + NADH(2-) + butanal ⇌ butan-1-ol + NAD(+) in the intracellular. R03544 (EC 1.1.1.-), encoded by DaAHT2_2119. KEGG R03544.
- H(+) + butanal + NADPH ⇌ butan-1-ol + NADP(+) in the intracellular. R03545 (EC 1.1.1.-), encoded by DaAHT2_2119. KEGG R03545.
- H(+) + 2 pyruvate ⇌ CO(2) + 2-acetyllactate in the intracellular. pyruvate:pyruvate acetaldehydetransferase (decarboxylating) (EC 2.2.1.6, 4.1.3.18), encoded by DaAHT2_0725 or DaAHT2_0726 or MetaCyc_GHTX_743_MONOMER. KEGG R00006, R00226.
- H(+) + CO(2) + reduced ferredoxin + acetyl-CoA(4-) ⇌ CoA + oxidized ferredoxin + pyruvate in the intracellular. pyruvate:ferredoxin 2-oxidoreductase (CoA-acetylating) (EC 1.2.7.-, 1.2.7.1), encoded by DaAHT2_2612 or DaAHT2_0906 or MetaCyc_GHTX_929_MONOMER. KEGG R01196.
- CoA + pyruvate ⇌ acetyl-CoA(4-) + formate in the intracellular. Acetyl-CoA:formate C-acetyltransferase (EC 1.97.1.4, 2.3.1.54), encoded by DaAHT2_2612. KEGG R00212.

Genes: DaAHT2_0725, DaAHT2_0726, MetaCyc_GHTX_743_MONOMER, DaAHT2_2119, DaAHT2_2612, DaAHT2_0906, MetaCyc_GHTX_929_MONOMER, MetaCyc_GHTX_863_MONOMER